One subsystem of 2014_09_16_model (marichards/methanococcus), a genome-scale metabolic model of an organism or community that the file does not name: 3 reactions and 1 gene.
The model file names no subsystems; reactions are grouped by the subsystem or pathway that their identifiers have in BiGG, VMH, KEGG or MetaCyc, so a group may be only a fragment of its pathway.

- 2-Oxoglutarate + L-Leucine <=> L-Glutamate + 4MOP in the cytosol. L-Leucine:2-oxoglutarate aminotransferase (EC 2.6.1.42, 2.6.1.6, 2.6.1.67), encoded by mmp0132.
- 2-Oxoglutarate + L-Isoleucine <=> L-Glutamate + 3MOP in the cytosol. L-Isoleucine:2-oxoglutarate aminotransferase (EC 2.6.1.42), encoded by mmp0132.
- 2-Oxoglutarate + L-Valine <=> 3-Methyl-2-oxobutanoate + L-Glutamate in the cytosol. L-Valine:2-oxoglutarate aminotransferase (EC 2.6.1.42, 2.6.1.6), encoded by mmp0132.

Subsystem: Valine, leucine and isoleucine degradation